One subsystem of S1SBMLmodel (MolecularBioinformatics/NAD-GSMM), a genome-scale metabolic model of Homo sapiens: 10 reactions and 17 genes.

1. PDHm Pyruvate + CoA + NAD+ --> Acetyl-CoA + CO2 + NADH + H+, EC 1.2.4.1, 2.3.1.12, 1.8.1.4
   CoA + NAD + Pyruvate => Acetyl-CoA + CO2 + NADH  (unknownCompartment2)
   Genes: PDHA1 and PDHB and DLAT and DLD

2. CSm Acetyl-CoA + H2O + Oxaloacetate --> Citrate + CoA, EC 2.3.3.1
   Acetyl-CoA + H2O + Oxaloacetate => Citrate + CoA + H  (unknownCompartment2)
   Genes: CS

3. ACONTm Citrate -> Isocitrate, EC 4.2.1.3
   Citrate <=> Isocitrate  (unknownCompartment2)
   Genes: ACO2

4. ICDHxm Isocitrate + NAD(+) = 2-oxoglutarate + CO(2) + NADH, EC 1.1.1.41
   Isocitrate + NAD => 2-Oxoglutarate + CO2 + NADH  (unknownCompartment2)
   Genes: IDH3A and IDH3B and IDH3G

5. ICDHyrm Isocitrate + NADP(+) -> 2-oxoglutarate + CO(2) + NADPH, EC 1.1.1.42
   Isocitrate + NADP <=> 2-Oxoglutarate + CO2 + NADPH  (unknownCompartment2)
   Genes: IDH2

6. AKGDm 2-Oxoglutarate + CoA + NAD+ --> Succinyl-CoA + CO2 + NADH + H+, EC 1.2.4.2, 1.8.1.4, 2.3.1.61
   2-Oxoglutarate + CoA + NAD => CO2 + NADH + Succinyl-CoA  (unknownCompartment2)
   Genes: OGDH and DLST and DLD

7. SUCOAS1m GTP + Succinate + CoA --> GDP + Orthophosphate + Succinyl-CoA, EC 6.2.1.4
   CoA + GTP + Succinate <=> GDP + Orthophosphate + Succinyl-CoA  (unknownCompartment2)
   Genes: SUCLG1 and SUCLG2

8. SUCOASm ATP + Succinate + CoA --> ADP + Orthophosphate + Succinyl-CoA, EC 6.2.1.5
   ATP + CoA + Succinate <=> ADP + Orthophosphate + Succinyl-CoA  (unknownCompartment2)
   Genes: SUCLA2

9. FUMm Fumarate + H2O --> (S)-Malate, EC 4.2.1.2
   Fumarate + H2O <=> (S)-Malate  (unknownCompartment2)
   Genes: FH

10. MDHm (S)-Malate + NAD+ --> Oxaloacetate + NADH + H+, EC 1.1.1.37
   (S)-Malate + NAD <=> H + NADH + Oxaloacetate  (unknownCompartment2)
   Genes: MDH2

Genes: PDHA1, PDHB, DLAT, DLD, CS, ACO2, IDH3A, IDH3B, IDH3G, IDH2, OGDH, DLST, SUCLG1, SUCLG2, SUCLA2, FH, MDH2

Subsystem: TCA cycle